Pathway: Cyanoamino acid metabolism - Acetobacter pasteurianus IFO 3283-01-42C
KEGG pathway apw00460
Organism: Acetobacter pasteurianus IFO 3283-01-42C (Prokaryotes > Bacteria > Alphaproteobacteria > Acetobacter)
The steps and any description are KEGG's general ones. This genome's genes are matched to them by orthology.
Class: Metabolism > Metabolism of other amino acids

## Reactions
- Formamide => Ammonia. Formamide + H2O <=> Formate + Ammonia (R00524, EC 3.5.1.49). Catalysed by formamidase: APA42C_01550.
- alpha-Aminopropiononitrile => Alanine. alpha-Aminopropiononitrile + 2 H2O <=> Alanine + Ammonia (R03542, EC 3.5.5.1). Catalysed by nitrilase: APA42C_41660.
- gamma-Amino-gamma-cyanobutanoate => Glutamate. gamma-Amino-gamma-cyanobutanoate + 2 H2O <=> Glutamate + Ammonia (R01887, EC 3.5.5.1). Catalysed by nitrilase: APA42C_41660.
- L-Asparagine => L-Aspartate. L-Asparagine + H2O <=> L-Aspartate + Ammonia (R00485, EC 3.5.1.1). Catalysed by L-asparaginase: APA42C_15480.
- 3-Cyano-L-alanine => gamma-Glutamyl-beta-cyanoalanine. 3-Cyano-L-alanine + L-Glutamate <=> gamma-Glutamyl-beta-cyanoalanine + H2O (R03970, EC 2.3.2.2). Catalysed by gamma-glutamyltranspeptidase / glutathione hydrolase: APA42C_00430, APA42C_02770.
- 3-Aminopropiononitrile => gamma-Glutamyl-beta-aminopropiononitrile. 3-Aminopropiononitrile + L-Glutamate <=> gamma-Glutamyl-beta-aminopropiononitrile + H2O (R03971, EC 2.3.2.2). Catalysed by gamma-glutamyltranspeptidase / glutathione hydrolase: APA42C_00430, APA42C_02770.
- Glycine <=> L-Serine. 5,10-Methylenetetrahydrofolate + Glycine + H2O <=> Tetrahydrofolate + L-Serine (R00945, EC 2.1.2.1). Catalysed by glycine hydroxymethyltransferase: APA42C_19360.
